AGORA2 Cronobacter sakazakii 701: Bile acid metabolism
Organism: Cronobacter sakazakii 701
3 reactions and 1 gene.

1. Glycodeoxycholate hydrolysis by bile salt hydrolase (EC 3.5.1.24), periplasmatic (GDCABSHepp)
   Glycodeoxycholic Acid + Water → deoxycholic acid + Glycine + proton  (periplasm)

2. rxn03289 (HC01459OR)
   3alpha,7alpha,12alpha,24-Tetrahydroxy-5beta-cholestanoyl-CoA + Nicotinamide adenine dinucleotide ⇌ 3alpha,7alpha,12alpha-trihydroxy-24-oxo-5beta-cholestan-26-oyl-CoA(4-) + proton + Nicotinamide adenine dinucleotide - reduced  (cytosol)
   Genes: BN129_RS22680

3. Taurodeoxycholate hydrolysis by bile salt hydrolase (EC 3.5.1.24), periplasmatic (TDCABSHepp)
   Water + Taurodeoxycholic acid → deoxycholic acid + Taurine  (periplasm)